GCA_003315195.1 (dienerlab/2026_strain_course): L-valine degradation II
Organism: an organism or community that the file does not name
4 reactions and 4 genes.

1. Glycerol:NAD+ oxidoreductase, EC 1.1.1.21
   NAD + Glycerol ⇌ H+ + NADH + D-Glyceraldehyde  (cytosol)
   Genes: QNRV01000016_1_46 or QNRV01000022_1_28

2. L-Leucine:2-oxoglutarate aminotransferase, EC 2.6.1.6, 2.6.1.42
   2-Oxoglutarate + L-Leucine ⇌ L-Glutamate + 4MOP  (cytosol)
   Genes: QNRV01000001_1_105 or QNRV01000011_1_45

3. L-Valine:2-oxoglutarate aminotransferase, EC 2.6.1.6, 2.6.1.42
   2-Oxoglutarate + L-Valine ⇌ L-Glutamate + 3-Methyl-2-oxobutanoate  (cytosol)
   Genes: QNRV01000001_1_105 or QNRV01000011_1_45

4. L-Isoleucine:2-oxoglutarate aminotransferase, EC 2.6.1.6, 2.6.1.42
   2-Oxoglutarate + L-Isoleucine ⇌ L-Glutamate + 3MOP  (cytosol)
   Genes: QNRV01000001_1_105 or QNRV01000011_1_45